Mergem of Model Exported from COBRA Toolbox translated to bigg (mergem v1.1.0) (felipeg210303/GEMcompare): genome-scale metabolic model of an organism or community that the file does not name
File mergem_ec_iYO844_trans_bigg.xml in the GitHub repository felipeg210303/GEMcompare.

The model has 1267 reactions, 1009 metabolites and 844 genes. Metabolites by compartment: cytoplasm 785, extracellular space 212, compartment f 12.
The model file names no subsystems; reactions are grouped by the subsystem or pathway that their identifiers have in BiGG, VMH, KEGG or MetaCyc, so a group may be only a fragment of its pathway.

Subsystems (reactions, genes):
- Reactions with no subsystem: 461, 402
- Transport: 202, 209
- Exchange and demand reactions: 137, 0
- Exchange/demand reaction: 85, 0
- Transport, Inner Membrane: 28, 35
- Amino acids and related molecules: 26, 5
- Nucleotide Salvage Pathway: 17, 11
- Transport, extracellular: 14, 18
- Alternate Carbon Metabolism: 14, 14
- Cofactor and Prosthetic Group Biosynthesis: 11, 13
- Lipids: 11, 17
- Carbohydrates and related molecules: 10, 9
- Arginine and proline metabolism: 9, 14
- Purine and Pyrimidine Biosynthesis: 8, 10
- Pentose phosphate pathway: 8, 7
- Glycolysis / Gluconeogenesis: 8, 9
- Cell Envelope Biosynthesis: 8, 7
- Fatty Acid Degradation: 6, 5
- Nucleotide Metabolism: 6, 6
- Transport, Outer Membrane Porin: 6, 0
- Transport, Mitochondrial: 6, 2
- Membrane Lipid Metabolism: 5, 5
- Fatty acid synthesis: 5, 18
- Pyruvate metabolism: 5, 7
- Cofactor and Prosthetic Group Metabolism: 5, 6
- Transport, chloroplast: 5, 2
- Histidine metabolism: 5, 5
- Nucleotides and nucleic acids: 4, 2
- Valine, leucine, and isoleucine metabolism: 4, 7
- Purine catabolism: 4, 7
- Glyoxylate and dicarboxylate metabolism: 4, 6
- Glycine, serine and threonine metabolism: 4, 4
- Fatty acid oxidation: 4, 7
- NAD Biosynthesis: 4, 5
- Nucleotides: 4, 6
- Other function: 3, 5
- Carbohydrate Metabolism: 3, 3
- Cysteine Metabolism: 3, 4
- Transport, Lysosomal: 3, 12
- Purine metabolism: 3, 2
- Alanine and Aspartate Metabolism: 3, 3
- Amino Acid Metabolism: 3, 3
- Porphyrin and chlorophyll metabolism: 3, 5
- Folate Metabolism: 3, 3
- Valine, leucine and isoleucine degradation: 3, 7
- Fructose and mannose metabolism: 3, 4
- Ubiquinone and other terpenoid-quinone biosynthesis: 2, 2
- Lipid Metabolism: 2, 3
- Phenylalanine, tyrosine and tryptophan biosynthesis: 2, 3
- Riboflavin metabolism: 2, 2
- Glycine, serine and threonine metabolism;Lysine biosynthesis: 2, 2
- Biomass and maintenance functions: 2, 0
- Biosynthesis of steroids: 2, 2
- Membrane bioenergetics: 2, 6
- Methionine Metabolism: 2, 2
- Transport, Outer Membrane: 2, 0
- Transport, Nuclear: 2, 0
- Nitrogen metabolism: 2, 2
- Glycerophospholipid metabolism: 2, 2
- Aminosugar metabolism: 2, 3
- Cell wall: 2, 11
- Starch and sucrose metabolism: 2, 2
- Transport, mitochondria: 2, 3
- Glycolysis/Gluconeogenesis/Entner-Doudoroff pathway: 2, 2
- 2PG transport: 1, 0
- Transport, eyespot: 1, 0
- Urea cycle/amino group metabolism: 1, 1
- Ascorbate and aldarate metabolism: 1, 3
- Lysine degradation: 1, 3
- Tyrosine, Tryptophan, and Phenylalanine Metabolism: 1, 1
- Butanoate metabolism: 1, 1
- Coenzymes and prosthetic groups: 1, 1
- ROS Detoxification: 1, 3
- Citric Acid Cycle: 1, 2
- Murein Recycling: 1, 1
- D-Alanine metabolism: 1, 1
- Amino acid metabolism: Lysine biosynthesis: 1, 1
- Cofactor biosynthesis: Biotin biosynthesis: 1, 1
- Pyrimidine metabolism: 1, 1
- Tryptophan metabolism: 1, 2
- Transport, cytosol: 1, 0
- Transport, Golgi Apparatus: 1, 0
- Transport, Peroxisomal: 1, 0
- Fatty acid biosynthesis: 1, 4
- Heme Biosynthesis: 1, 1
- Phosphate and sulfur: 1, 1
- Sulfur metabolism: 1, 1
- Inorganic Ion Transport and Metabolism: 1, 3
- Biosynthesis of steroids: Terpenoid backbone synthesis: 1, 0
- Galactose metabolism: 1, 1
- Glutamate metabolism;Nitrogen metabolism;Arginine and proline metabolism: 1, 2
- Glyoxylate Metabolism: 1, 1
- Teichoic acid biosynthesis: 1, 2
- Methionine and cysteine metabolism: 1, 1
- Transport, Vacuolar: 1, 4
- Raffinose Metabolism: 1, 1
- Terpenoid backbone biosynthesis: 1, 1
- Fatty acid elongation: 1, 8
- TCA cycle;Carbon fixation;CO2 fixation: 1, 1
- Anaplerotic Reactions: 1, 1
- Inositol Metabolism: 1, 1
- Pantothenate and CoA biosynthesis: 1, 1
- NAD Metabolism: 1, 1
- Oxidative Phosphorylation: 1, 5
- Central Metabolism: 1, 2
- Amino acid metabolism: Proline and Arginine metabolism: 1, 1
- COA SYNTHESIS: 1, 1
- Quinone Biosynthesis: 1, 0
- Purine metabolism (De novo): 1, 1
- Intracellular source/sink: 1, 4
- Amino acid metabolism: Glycine, Serine and Threonine metabolism: 1, 1
- Glycine and Serine Metabolism: 1, 1
- Propanoate metabolism: 1, 1
- Pentose and glucuronate interconversions: 1, 1
- Cysteine metabolism;Sulfur metabolism: 1, 1
- Methionine metabolism;Urea cycle and metabolism of amino groups: 1, 1
- Biosynthesis of steroids: Ubiquinone/Terpenoid-quinone biosynthesis: 1, 1
- Tyrosine metabolism: 1, 2
- Cell Wall/Membrane/Envelope Metabolism: 1, 1

Biomass reaction B subtilis biomass demand: 0.000367 10_Formyltetrahydrofolate + 0.266902 L_Alanine + 0.00467 AMP + 0.193021 L_Arginine + 0.147987 L_Asparagine + 0.148014 L_Aspartate + 105.053 ATP + 0.003205 Calcium + 5e-06 cardiolipin B subtilis + 0.000251 CDP + 0.001042 CMP + 0.038902 CTP + 0.05699 L_Cysteine + 0.00011 diglucosyl 1 2 diacylglycerol + 0.022982 dATP + 0.01738 dCTP + 0.017398 dGTP + 0.022899 dTTP + 0.00345 Fe3 + 0.00018 GDP + 0.260335 L_Glutamine + 0.260378 L_Glutamate + 0.408288 Glycine + 0.000503 GMP + 0.003624 glycerol teichoic acid n45 unlinked unsubstituted + 0.002347 glycerol teichoic acid n45 unlinked D ala substituted + 0.001819 glycerol teichoic acid n45 unlinked glucose substituted + 0.062667 GTP + 105 H2O + 0.081739 L_Histidine + 0.269905 L_Isoleucine + 0.706312 K + 0.346445 L_Leucine + 7e-06 lipoteichoic acid n24 linked glucose substituted + 6e-06 lipoteichoic acid n24 linked N acetyl D glucosamine + 1.8e-05 lipoteichoic acid n24 linked D alanine substituted + 1.5e-05 lipoteichoic acid n24 linked unsubstituted + 0.323093 L_Lysine + 2.2e-05 lysylphophatidylglycerol + 8.6e-05 monoglucosyl 1 2 diacylglycerol + 0.113326 L_Methionine + 0.101714 Mg + 0.000266 Menaquinol_7 + 0.016164 Nicotinamide adenine dinucleotide + 0.000934 Nicotinamide adenine dinucleotide phosphate + 0.000216 Nicotinamide adenine dinucleotide phosphate reduced + 0.101817 Peptidoglycan subunit of Bacillus subtilis + 0.000176 phosphatidylglycerol B subtils + 0.175939 L_Phenylalanine + 0.000918 Diphosphate + 0.160642 L_Proline + 0.00056 phosphatidylethanolamine B subtilis + 0.216213 L_Serine + 6.6e-05 triglucosyl 1 2 diacylglycerol + 0.003112 minor teichoic acid acetylgalactosamine glucose phosphate n30 + 0.186317 L_Threonine + 0.054336 L_Tryptophan + 0.110824 L_Tyrosine + 0.041501 UTP + 0.306734 L_Valine => 104.997 ADP + 105 H + 104.986 Phosphate